# Cardiolipin Biosynthesis CL(i-13:0/i-12:0/i-18:0/a-25:0)[rac] (SMP0432008)

Organism: Mus musculus
Category: Metabolite Pathway / Metabolic

## Description
Cardiolipin (CL) is an important component of the inner mitochondrial membrane where it constitutes about 20% of the total lipid composition. It is essential for the optimal function of numerous enzymes that are involved in mitochondrial energy metabolism (Wikipedia). Cardiolipin biosynthesis occurs mainly in the mitochondria, but there also exists an alternative synthesis route for CDP-diacylglycerol that takes place in the endoplasmic reticulum. This second route may supplement this pathway. All membrane-localized enzymes are coloured dark green in the image. First, dihydroxyacetone phosphate (or glycerone phosphate) from glycolysis is used by the cytosolic enzyme glycerol-3-phosphate dehydrogenase [NAD(+)] to synthesize sn-glycerol 3-phosphate. Second, the mitochondrial outer membrane enzyme glycerol-3-phosphate acyltransferase esterifies an acyl-group to the sn-1 position of sn-glycerol 3-phosphate to form 1-acyl-sn-glycerol 3-phosphate (lysophosphatidic acid or LPA). Third, the enzyme 1-acyl-sn-glycerol-3-phosphate acyltransferase converts LPA into phosphatidic acid (PA or 1,2-diacyl-sn-glycerol 3-phosphate) by esterifying an acyl-group to the sn-2 position of the glycerol backbone. PA is then transferred to the inner mitochondrial membrane to continue cardiolipin synthesis. Fourth, magnesium-dependent phosphatidate cytidylyltransferase catalyzes the conversion of PA into CDP-diacylglycerol. Fifth, CDP-diacylglycerol--glycerol-3-phosphate 3-phosphatidyltransferase synthesizes phosphatidylglycerophosphate (PGP). Sixth, phosphatidylglycerophosphatase and protein-tyrosine phosphatase dephosphorylates PGP to form phosphatidylglycerol (PG). Last, cardiolipin synthase catalyzes the synthesis of cardiolipin by transferring a phosphatidyl group from a second CDP-diacylglycerol to PG. It requires a divalent metal cation cofactor.

## References
PMID 3027100, PMID 3755721, PMID 3015943, PMID 1721057, PMID 16682971, PMID 16141072